Phenylalanine metabolism in Microbacterium testaceum StLB037
Subsystem of KBase model GCF_000202635.1, a genome-scale metabolic model of Microbacterium testaceum StLB037. It holds 4 reactions and 7 genes.
The model file names no subsystems; reactions are grouped by the subsystem or pathway that their identifiers have in BiGG, VMH, KEGG or MetaCyc, so a group may be only a fragment of its pathway.

1. Phenylacetate:CoA ligase (rxn01842_c0), EC 6.2.1.30
   ATP + CoA + PACT → PPi + AMP + 2 H+ + Phenylacetyl-CoA  (cytosol)
   Genes: MTES_RS13750

2. (S)-3-hydroxyacyl-CoA:NAD+ oxidoreductase (rxn04750_c0), EC 1.1.1.157, 1.1.1.35
   NAD + 4 H+ + (3S)-3-Hydroxyadipyl-CoA ⇌ NADH + 3-Oxoadipyl-CoA  (cytosol)
   Genes: MTES_RS09270 and MTES_RS17235 and MTES_RS03525

3. L-Phenylalanine:2-oxoglutarate aminotransferase (rxn00493_c0), EC 2.6.1.1, 2.6.1.5, 2.6.1.57
   2-Oxoglutarate + L-Phenylalanine ⇌ L-Glutamate + Phenylpyruvate  (cytosol)
   Genes: MTES_RS01420 and MTES_RS08085

4. Phenylpyruvate:oxygen oxidoreductase (hydroxylating,decarboxylating) (rxn00999_c0), EC 1.13.11.27
   O2 + Phenylpyruvate → CO2 + 2-Hydroxyphenylacetate  (cytosol)
   Genes: MTES_RS17490

Genes: MTES_RS17490, MTES_RS13750, MTES_RS09270, MTES_RS17235, MTES_RS03525, MTES_RS01420, MTES_RS08085